SRR9221913.asm1 (Gibbons-Lab/2021_microbiome_course_data): Terpenoid backbone biosynthesis
Organism: an organism or community that the file does not name
4 reactions and 2 genes.
The model file names no subsystems; reactions are grouped by the subsystem or pathway that their identifiers have in BiGG, VMH, KEGG or MetaCyc, so a group may be only a fragment of its pathway.

- 2-C-methyl-D-erythritol 2,4-cyclodiphosphate + Reduced ferredoxin + H+ <=> Oxidized ferredoxin + 1-hydroxy-2-methyl-2-(E)-butenyl 4-diphosphate + H2O in the cytosol. MECDPDH4E, encoded by k141_58_400.
- 1-hydroxy-2-methyl-2-(E)-butenyl 4-diphosphate + H+ + NADPH => Dimethylallyl diphosphate + H2O + NADP+ in the cytosol. 1-hydroxy-2-methyl-2-(E)-butenyl 4-diphosphate reductase (dmpp) (EC 1.17.1.2), encoded by k141_58_483.
- 1-hydroxy-2-methyl-2-(E)-butenyl 4-diphosphate + H+ + NADPH => H2O + Isopentenyl diphosphate + NADP+ in the cytosol. 1-hydroxy-2-methyl-2-(E)-butenyl 4-diphosphate reductase (ipdp) (EC 1.17.1.2), encoded by k141_58_483.
- 2-C-methyl-D-erythritol 2,4-cyclodiphosphate + NADPH => 1-hydroxy-2-methyl-2-(E)-butenyl 4-diphosphate + H2O + NADP+ in the cytosol. 2C-methyl-D-erythritol 2,4 cyclodiphosphate dehydratase, encoded by k141_58_400.

Genes: k141_58_483, k141_58_400